Biotin metabolism in Escherichia coli P0299438 9
Subsystem of AGORA2 Escherichia coli P0299438 9, a genome-scale metabolic model of Escherichia coli P0299438 9, version 2.01. It holds 17 reactions and 9 genes.

1. 8-amino-7-oxononanoate synthase (AOXSr), EC 2.3.1.47
   L-alanine + H+ + Pimeloyl-CoA ⇌ 8-Amino-7-oxononanoate + CO2 + CoA  (cytosol)
   MetaNetX MNXR733

2. adenosylmethionine-8-amino-7-oxononanoate transaminase (AMAOTr), EC 2.6.1.62
   8-Amino-7-oxononanoate + S-Adenosyl-L-methionine ⇌ S-Adenosyl-4-methylthio-2-oxobutanoate + 7,8-Diaminononanoate  (cytosol)
   Genes: 1116044.3.894.peg
   MetaNetX MNXR700

3. dethiobiotin synthase (DBTS), EC 6.3.3.3
   ATP + CO2 + 7,8-Diaminononanoate → ADP + Dethiobiotin + 3 H+ + phosphate  (cytosol)
   Genes: 1116044.3.1730.peg or 1116044.3.898.peg
   MetaNetX MNXR1455

4. Biotin synthase (BTS4), EC 2.8.1.6
   S-Adenosyl-L-methionine + Dethiobiotin + Sulfur → Biotin + 5-Deoxyadenosine + H+ + L-methionine  (cytosol)
   Genes: 1116044.3.895.peg
   MetaNetX MNXR81823

5. Biotin sulfoxide reductase (BSORx), EC 1.-.-.-
   d-biotin d-sulfoxide + H+ + NADH → Biotin + H2O + NAD+  (cytosol)
   Genes: ECP02994389_RS19025
   MetaNetX MNXR26767

6. Biotin sulfoxide reductase (BSORy), EC 1.-.-.-
   d-biotin d-sulfoxide + H+ + NADPH → Biotin + H2O + NADP+  (cytosol)
   Genes: ECP02994389_RS19025
   MetaNetX MNXR26768

7. biotin-carboxyl-carrier-protein:carbon-dioxide ligase (ADP-forming) (BTNCLi)
   Holocarboxylase (biotin covalent bound to Lys residue of apoC) + ATP + Bicarbonate → ADP + Carboxybiotin-carboxyl-carrier protein + H+ + phosphate  (cytosol)
   Genes: ECP02994389_RS17320 and ECP02994389_RS17325 and unknown gene and ECP02994389_RS21540

8. Malonyl-CoA methyltransferase BioC (MALCOAMT), EC 2.1.1.197
   S-Adenosyl-L-methionine + Malonyl-CoA → S-Adenosyl-L-homocysteine + Malonyl-CoA methyl ester  (cytosol)

9. Malonyl-CoA condensation catalyzed by FabH (MALCOACD)
   H+ + Malonyl-[acyl-carrier protein] + Malonyl-CoA methyl ester → 3-ketoglutaryl-ACP methyl ester + CO2 + CoA  (cytosol)

10. 3-ketoacyl-ACP-reductase (FabG) (3OAACPR1)
   3-ketoglutaryl-ACP methyl ester + H+ + NADPH → 3-hydroxyglutaryl-ACP methyl ester + NADP+  (cytosol)

11. 3-hydroxyacyl-ACP-dehydratase (FabZ) (3HACPR1)
   3-hydroxyglutaryl-ACP methyl ester → Enoylglutaryl-ACP methyl ester + H2O  (cytosol)

12. Enoyl-ACP-reductase (FabI) (EACPR1)
   Enoylglutaryl-ACP methyl ester + H+ + NADPH → Glutaryl-ACP methyl ester + NADP+  (cytosol)

13. Glutaryl-ACP condensation catalyzed by FabB or FabF (GACPCD)
   Glutaryl-ACP methyl ester + H+ + Malonyl-[acyl-carrier protein] → 3-ketopimeloyl-ACP methyl ester + acyl carrier protein + CO2  (cytosol)

14. 3-ketoacyl-ACP-reductase (FabG) (3OAACPR2)
   3-ketopimeloyl-ACP methyl ester + H+ + NADPH → 3-hydroxypimeloyl-ACP methyl ester + NADP+  (cytosol)

15. 3-hydroxyacyl-ACP-dehydratase (FabZ) (3HACPR2)
   3-hydroxypimeloyl-ACP methyl ester → Enoylpimeloyl-ACP methyl ester + H2O  (cytosol)

16. Enoyl-ACP-reductase (FabI) (EACPR2)
   Enoylpimeloyl-ACP methyl ester + H+ + NADPH → NADP+ + Pimeloyl-ACP methyl ester  (cytosol)

17. Cleavage of ester from pimeloyl-ACP methyl ester (BioH) (PMACPME), EC 3.1.1.85
   H2O + Pimeloyl-ACP methyl ester → H+ + methanol + Pimeloyl-ACP  (cytosol)
   Genes: 1116044.3.3573_4.peg

Genes: 1116044.3.894.peg, ECP02994389_RS19025, ECP02994389_RS17320, ECP02994389_RS17325, ECP02994389_RS21540, 1116044.3.895.peg, 1116044.3.1730.peg, 1116044.3.898.peg, 1116044.3.3573_4.peg